One subsystem of Lactobacillus acidophilus strain ATCC 53544 (Tjmoutinho/Lactobacillus), a genome-scale metabolic model of Lactobacillus acidophilus: 6 reactions and 5 genes.
The model file names no subsystems; reactions are grouped by the subsystem or pathway that their identifiers have in BiGG, VMH, KEGG or MetaCyc, so a group may be only a fragment of its pathway.

1. L-glutamate 5-semialdehyde dehydratase (spontaneous)
   L-Glutamate5-semialdehyde → H2O + H+ + 1-Pyrroline-5-carboxylate  (cytosol)

2. gamma-glutamyl-gamma aminobutyric acid dehydrogenase, EC 1.2.1.-
   H2O + NADP + gamma-glutamyl-gamma-butyraldehyde → NADPH + 2 H+ + gamma-Glutamyl-GABA  (cytosol)
   Genes: 1579__SBML_DOTQSBML_DOT__peg_._1162

3. L-Arginine amidinohydrolase, EC 3.5.3.1
   H2O + L-Arginine → Ornithine + Urea  (cytosol)
   Genes: 1579__SBML_DOTQSBML_DOT__peg_._1321 or 1579__SBML_DOTQSBML_DOT__peg_._1858

4. L-ornithine carboxy-lyase (putrescine-forming), EC 4.1.1.17
   Ornithine + H+ → CO2 + Putrescine  (cytosol)
   Genes: 1579__SBML_DOTQSBML_DOT__peg_._1295 or 1579__SBML_DOTQSBML_DOT__peg_._1156

5. 4-aminobutanal:NAD+ 1-oxidoreductase, EC 1.2.1.-, 1.2.1.19, 1.2.1.3
   H2O + NAD + 4-Aminobutanal → NADH + 2 H+ + GABA  (cytosol)
   Genes: 1579__SBML_DOTQSBML_DOT__peg_._1162

6. rxn05126, EC 1.2.1.-
   H2O + NAD + gamma-glutamyl-gamma-butyraldehyde → NADH + 2 H+ + gamma-Glutamyl-GABA  (cytosol)
   Genes: 1579__SBML_DOTQSBML_DOT__peg_._1162

Subsystem: Arginine and proline metabolism